# Cardiolipin Biosynthesis CL(10:0/i-13:0/18:0/22:0) (PW182418)

Organism: Homo sapiens
Category: Metabolic

## Summary
Cardiolipin (CL) is an important component of the inner mitochondrial membrane where it constitutes about 20% of the total lipid composition. It is essential for the optimal function of numerous enzymes that are involved in mitochondrial energy metabolism (Wikipedia). Cardiolipin biosynthesis occurs mainly in the mitochondria, but there also exists an alternative synthesis route for CDP-diacylglycerol that takes place in the endoplasmic reticulum. This second route may supplement this pathway. All membrane-localized enzymes are coloured dark green in the image. First, dihydroxyacetone phosphate (or glycerone phosphate) from glycolysis is used by the cytosolic enzyme glycerol-3-phosphate dehydrogenase [NAD(+)] to synthesize sn-glycerol 3-phosphate. Second, the mitochondrial outer membrane enzyme glycerol-3-phosphate acyltransferase esterifies an acyl-group to the sn-1 position of sn-glycerol 3-phosphate to form 1-acyl-sn-glycerol 3-phosphate (lysophosphatidic acid or LPA). Third, the enzyme 1-acyl-sn-glycerol-3-phosphate acyltransferase converts LPA into phosphatidic acid (PA or 1,2-diacyl-sn-glycerol 3-phosphate) by esterifying an acyl-group to the sn-2 position of the glycerol backbone. PA is then transferred to the inner mitochondrial membrane to continue cardiolipin synthesis. Fourth, magnesium-dependent phosphatidate cytidylyltransferase catalyzes the conversion of PA into CDP-diacylglycerol. Fifth, CDP-diacylglycerol--glycerol-3-phosphate 3-phosphatidyltransferase synthesizes phosphatidylglycerophosphate (PGP). Sixth, phosphatidylglycerophosphatase and protein-tyrosine phosphatase dephosphorylates PGP to form phosphatidylglycerol (PG). Last, cardiolipin synthase catalyzes the synthesis of cardiolipin by transferring a phosphatidyl group from a second CDP-diacylglycerol to PG. It requires a divalent metal cation cofactor.

## Reactions among these elements
1. Dihydroxyacetone phosphate + NADH => Glycerol 3-phosphate + NAD; catalysed by Glycerol-3-phosphate dehydrogenase [NAD(+)], cytoplasmic (GPD1)
2. Decanoyl-CoA + Glycerol 3-phosphate => Coenzyme A + LysoPA(10:0/0:0); catalysed by Glycerol-3-phosphate acyltransferase (GPAM), glycerol-3-phosphate acyltransferase
3. LysoPA(10:0/0:0) + Isotridecanoyl-CoA => Coenzyme A + PA(10:0/i-13:0); catalysed by 1-Acyl-sn-glycerol-3-phosphate acyltransferase epsilon

## Proteins
Glycerol-3-phosphate dehydrogenase [NAD(+)], cytoplasmic (GPD1, P21695); 1-Acyl-sn-glycerol-3-phosphate acyltransferase epsilon (AGPAT5, Q9NUQ2); Phosphatidate cytidylyltransferase 2 (CDS2, O95674); CDP-diacylglycerol--glycerol-3-phosphate 3-phosphatidyltransferase, mitochondrial (PGS1, Q32NB8); Phosphatidylglycerophosphatase and protein-tyrosine phosphatase 1 (PTPMT1, Q8WUK0); Cardiolipin synthase (CRLS1, Q9UJA2); Glycerol-3-phosphate acyltransferase

## Genes in the diagram
GPAM

## Metabolites
CDP-DG(18:0/22:0); Coenzyme A; Cytidine monophosphate; Cytidine triphosphate; Decanoyl-CoA; Dihydroxyacetone phosphate; Glycerol 3-phosphate; Hydrogen Ion; Isotridecanoyl-CoA; LysoPA(10:0/0:0); NAD; NADH; PA(10:0/i-13:0); PG(16:0/16:0); Phosphate; Pyrophosphate; Water

## References
PMID 16678169, PMID 21173190, PMID 22409430, PMID 18238778, PMID 16460752